Phenylalanine, tyrosine and tryptophan biosynthesis in Gardnerella vaginalis
Subsystem of 2702.299 (emmamglass/Gardnerella_Pangenome), a genome-scale metabolic model of Gardnerella vaginalis. It holds 6 reactions and 10 genes.
The model file names no subsystems; reactions are grouped by the subsystem or pathway that their identifiers have in BiGG, VMH, KEGG or MetaCyc, so a group may be only a fragment of its pathway.
Gene identifiers with a prefix, such as sbz:A464_2147, appear to be sequence matches in KEGG and can belong to other species.

1. L-Arogenate hydro-lyase (decarboxylating) (rxn19253_c), EC 4.2.1.51, 4.2.1.91
   Pretyrosine + H+ => CO2 + L-Phenylalanine + H2O  (cytosol)
   Genes: sbz:A464_2147 or spt:SPA1000 or rac:RA876_13835 or bum:AXG89_05515 or nmk:CHR53_25810 or frm:BBG19_0166 or anx:ACH33_05130

2. ANS (rxn38043_c), EC 4.1.3.27
   Chorismate + L-Glutamine => Anthranilate + Pyruvate + L-Glutamate + H+  (cytosol)
   Genes: sen:SACE_5354

3. ANPRT (rxn38274_c), EC 2.4.2.18
   Anthranilate + PRPP => N-5-phosphoribosyl-anthranilate + PPi + H+  (cytosol)
   Genes: daa:AKL17_1428

4. Chorismate Pyruvate-Lyase (Amino-Accepting; Anthranilate-Forming) (rxn32242_c), EC 4.1.3.27
   NH3 + Chorismate => H2O + Pyruvate + H+ + Anthranilate  (cytosol)
   Genes: sen:SACE_5354

5. L-arogenate:2-oxoglutarate aminotransferase (rxn37694_c), EC 2.6.1.57, 2.6.1.78
   Oxaloacetate + Pretyrosine <=> L-Aspartate + Prephenate  (cytosol)
   Genes: mdv:C5Q96_00430

6. Prephenate Dehydratase (rxn33346_c), EC 4.2.1.51, 4.2.1.91
   Prephenate + H+ => Phenylpyruvate + H2O + CO2  (cytosol)
   Genes: sbz:A464_2147 or spt:SPA1000 or rac:RA876_13835 or bum:AXG89_05515 or nmk:CHR53_25810 or frm:BBG19_0166 or anx:ACH33_05130